A KEGG organism pathway
Organism: Sphingomonas sp. NIBR02145 (Prokaryotes > Bacteria > Alphaproteobacteria > Sphingomonas)
Genes are placed on KEGG's reference pathway by orthology. The organism may not use every step.
Only part of this genome's gene assignments is listed here.

[Reactions]
Malonyl-CoA + Acyl-carrier protein => Malonyl-[acyl-carrier protein]. Malonyl-CoA + Acyl-carrier protein <=> CoA + Malonyl-[acyl-carrier protein] (R01626, EC 2.3.1.39). Catalysed by [acyl-carrier-protein] S-malonyltransferase: fabD (O3305_02880).
Apo-[acyl-carrier protein] => Acyl-carrier protein. CoA + Apo-[acyl-carrier protein] <=> Adenosine 3',5'-bisphosphate + Acyl-carrier protein (R01625, EC 2.7.8.7). Catalysed by holo-[acyl-carrier protein] synthase: acpS (O3305_13965).

Name of this pathway: Mycolic acid biosynthesis - Sphingomonas sp. NIBR02145
KEGG pathway spnb00074
Class: Metabolism > Lipid metabolism
